blankName (saracardoso/Metabolic_Models): Heme degradation
Organism: Homo sapiens
3 reactions and 3 genes.

reaction | equation | compartment | EC | gene rule | PMID
Heme Oxygenase 1 | 5 H+ + heme + 3 NADPH + 3 O2 → biliverdin + CO + Fe2+ + 3 H2O + 3 NADP+ | cytosol | 1.14.99.3 | HMOX1 or HMOX2 | 16356137
Bilirubin Di-Glucuronide Production | bilirubin-monoglucuronoside + UDP-glucuronate → bilirubin-bisglucuronoside + UDP | endoplasmic reticulum | - | UGT1A8 | 6806320, 19880533 Closed in the default model.
UDP-Glucuronosyltransferase 1-10 Precursor, Cytosol | bilirubin + UDP-glucuronate → bilirubin-monoglucuronoside + UDP | cytosol | - | - | 21749716 Closed in the default model.

Genes: HMOX1, HMOX2, UGT1A8